One subsystem of Results_151012_glucose_0.25_iMM904_NADcorrected_1127_FTHFLm_YPD (tlawrence3/Tasmanian-Devil), a genome-scale metabolic model of Saccharomyces cerevisiae S288C: 25 reactions and 17 genes.
The model file names no subsystems; reactions are grouped by the subsystem or pathway that their identifiers have in BiGG, VMH, KEGG or MetaCyc, so a group may be only a fragment of its pathway.

- 3 Methyl 2 oxobutanoate + H => 2_methylpropanal + CO2 in the cytosol. 3 Methyl 2 oxobutanoate decarboxylase (EC 4.1.1.72), encoded by PDC5 or PDC1 or (PDC6 and PDC6).
- 2_methylpropanal + H + Nicotinamide adenine dinucleotide reduced => isobutyl_alcohol + Nicotinamide adenine dinucleotide in the cytosol. Aldehyde dehydrogenase  isobutyl alcohol  NAD (EC 1.1.1.1), encoded by ADH4 or ADH5 or SFA1 or ADH1 or ADH2.
- Acetyl_CoA + isobutyl_alcohol => Coenzyme_A + isobutyl_acetate in the cytosol. Alcohol Acetyltransferase  isobutyl alcohol, encoded by ATF1 or ATF2.
- H2O + isobutyl_acetate => Acetate + H + isobutyl_alcohol in the cytosol. Isobutyl acetate hydrolyzing esterase (EC 3.1), encoded by IAH1.
- 2_methylpropanal + H + Nicotinamide adenine dinucleotide phosphate reduced => isobutyl_alcohol + Nicotinamide adenine dinucleotide phosphate in the cytosol. Aldehyde dehydrogenase  isobutyl alcohol  NADP (EC 1.1.1, 1.1.1.1, 1.1.1.21), encoded by CSG2 or ADH6.
- S 3 Methyl 2 oxopentanoate + H => 2_methylbutyraldehyde + CO2 in the cytosol. 3 Methyl 2 oxopentanoate decarboxylase (EC 4.1.1.72), encoded by PDC1 or THI3 or PDC5 or PDC6 or ARO10.
- 2_methylbutyraldehyde + H + Nicotinamide adenine dinucleotide reduced => 2 methyl 1 butanol + Nicotinamide adenine dinucleotide in the cytosol. Aldehyde dehydrogenase  2 methylbutanol  NAD (EC 1.1.1.1, 1.1.1.2), encoded by ADH5 or ADH2 or SFA1 or ADH4 or ADH1.
- 2 methyl 1 butanol + Acetyl_CoA => 2 methylbutyl acetate + Coenzyme_A in the cytosol. Alcohol Acetyltransferase  2 methylbutanol, encoded by ATF1 or ATF2.
- 2_methylbutyraldehyde + H + Nicotinamide adenine dinucleotide phosphate reduced => 2 methyl 1 butanol + Nicotinamide adenine dinucleotide phosphate in the cytosol. Aldehyde dehydrogenase  2 methylbutanol  NADP (EC 1.1.1.2, 1.1.1.21), encoded by YPR1 or ADH6 or CSG2.
- 4 Methyl 2 oxopentanoate + H => 3_Methylbutanal + CO2 in the cytosol. 4 Methyl 2 oxopentanoate decarboxylase (EC 4.1.1.1), encoded by THI3 or ARO10.
- 3_Methylbutanal + H + Nicotinamide adenine dinucleotide reduced => Isoamyl_alcohol + Nicotinamide adenine dinucleotide in the cytosol. Aldehyde dehydrogenase  isoamyl alcohol  NAD (EC 1.1.1.1, 1.1.1.265), encoded by SFA1 or ADH4 or ADH2 or ADH1 or ADH5.
- Acetyl_CoA + Isoamyl_alcohol => Coenzyme_A + isoamyl_acetate in the cytosol. Alcohol Acetyltransferase  isoamyl alcohol (EC 2.3.1.84), encoded by ATF1 or ATF2.
- H2O + isoamyl_acetate => Acetate + H + Isoamyl_alcohol in the cytosol. Isoamyl acetate hydrolyzing esterase (EC 3.1), encoded by IAH1.
- 3_Methylbutanal + H + Nicotinamide adenine dinucleotide phosphate reduced => Isoamyl_alcohol + Nicotinamide adenine dinucleotide phosphate in the cytosol. Aldehyde dehydrogenase  isoamyl alcohol  NADP (EC 1.1.1.265), encoded by ADH6 or CSG2.
- 2_methylbutyraldehyde + H + Nicotinamide adenine dinucleotide reduced => 2 methyl 1 butanol + Nicotinamide adenine dinucleotide in the mitochondrion. Aldehyde dehydrogenase  2 methylbutanol  NAD   mitochondrial (EC 1.1.1.1, 1.1.1.2), encoded by ADH3.
- 2_methylpropanal + H + Nicotinamide adenine dinucleotide reduced => isobutyl_alcohol + Nicotinamide adenine dinucleotide in the mitochondrion. Aldehyde dehydrogenase  isobutyl alcohol  NAD   mitochondrial (EC 1.1.1.1), encoded by ADH3.
- 3_Methylbutanal + H + Nicotinamide adenine dinucleotide reduced => Isoamyl_alcohol + Nicotinamide adenine dinucleotide in the mitochondrion. Aldehyde dehydrogenase  isoamyl alcohol  NAD   mitochondrial (EC 1.1.1.1, 1.1.1.265), encoded by ADH3.
- H + Nicotinamide adenine dinucleotide reduced + Phenylacetaldehyde => 2_phenylethanol + Nicotinamide adenine dinucleotide in the cytosol. Aldehyde dehydrogenase  2 phenylethanol  NAD (EC 1.1.1.1, 1.1.1.90), encoded by ADH4 or ADH2 or SFA1 or ADH1 or ADH5.
- 2_phenylethanol + Acetyl_CoA => Coenzyme_A + Phenethyl_acetate in the cytosol. Alcohol Acetyltransferase  Phenylethanol alcohol (EC 2.3.1.224), encoded by ATF1 or ATF2.
- H + Nicotinamide adenine dinucleotide reduced + Phenylacetaldehyde => 2_phenylethanol + Nicotinamide adenine dinucleotide in the mitochondrion. Aldehyde dehydrogenase  2 phenylethanol  NAD   mitochondrial (EC 1.1.1.1, 1.1.1.90), encoded by ADH3.
- H + Nicotinamide adenine dinucleotide phosphate reduced + Phenylacetaldehyde => 2_phenylethanol + Nicotinamide adenine dinucleotide phosphate in the cytosol. Aldehyde dehydrogenase  2 phenylethanol  NADP (EC 1.1.1, 1.1.1.21), encoded by ADH6 or CSG2.
- H + Indole 3 acetaldehyde + Nicotinamide adenine dinucleotide reduced => Indole 3 ethanol + Nicotinamide adenine dinucleotide in the cytosol. Aldehyde dehydrogenase  tryptophol  NAD (EC 1.1.1.190), encoded by ADH4 or SFA1 or ADH2 or ADH5 or ADH1.
- H + Indole 3 acetaldehyde + Nicotinamide adenine dinucleotide reduced => Indole 3 ethanol + Nicotinamide adenine dinucleotide in the mitochondrion. Aldehyde dehydrogenase  tryptophol  NAD   mitochondrial (EC 1.1.1.190), encoded by ADH3.
- Acetic_ester + H2O => Acetate + Ethanol + H in the cytosol. Ethyl acetate hydrolyzing esterase, encoded by IAH1.
- Acetyl_CoA + Ethanol => Acetic_ester + Coenzyme_A in the cytosol. Alcohol Acetyltransferase  ethanol, encoded by ATF1 or ATF2.

Subsystem: Complex Alcohol Metabolism